Glycine, serine and threonine metabolism in Streptococcus sp. HMSC065C01
Subsystem of 1739422.0 (lanl/friendlyNets), a genome-scale metabolic model of Streptococcus sp. HMSC065C01. It holds 17 reactions and 18 genes.
The model file names no subsystems; reactions are grouped by the subsystem or pathway that their identifiers have in BiGG, VMH, KEGG or MetaCyc, so a group may be only a fragment of its pathway.

1. ATP:L-aspartate 4-phosphotransferase (rxn00337_c0), EC 2.7.2.4
   ATP + L-Aspartate <=> 4-Phospho-L-aspartate + ADP  (cytosol)
   Genes: WP_049485576.1

2. L-Aspartate-4-semialdehyde:NADP+ oxidoreductase (phosphorylating) (rxn01643_c0), EC 1.2.1.11
   NADPH + H+ + 4-Phospho-L-aspartate => NADP + Phosphate + L-Aspartate4-semialdehyde  (cytosol)
   Genes: WP_070594831.1

3. L-Homoserine:NAD+ oxidoreductase (rxn01301_c0), EC 1.1.1.3
   L-Homoserine + NAD <=> NADH + H+ + L-Aspartate4-semialdehyde  (cytosol)
   Genes: WP_023918393.1

4. L-Homoserine:NADP+ oxidoreductase (rxn01302_c0), EC 1.1.1.3
   NADP + L-Homoserine <=> NADPH + H+ + L-Aspartate4-semialdehyde  (cytosol)
   Genes: WP_023918393.1

5. ATP:(R)-glycerate 3-phosphotransferase (rxn01102_c0), EC 2.7.1.31
   Glycerate + ATP => 3-Phosphoglycerate + ADP + H+  (cytosol)
   Genes: WP_070595050.1

6. ATP:L-homoserine O-phosphotransferase (rxn01300_c0), EC 2.7.1.39
   ATP + L-Homoserine => O-Phospho-L-homoserine + ADP + H+  (cytosol)
   Genes: WP_070594957.1

7. O-phospho-L-homoserine phosphate-lyase (adding water;L-threonine-forming) (rxn01069_c0), EC 4.2.3.1, 4.2.99.2
   H2O + O-Phospho-L-homoserine => Phosphate + L-Threonine  (cytosol)
   Genes: WP_070594336.1

8. L-threonine ammonia-lyase (2-oxobutanoate-forming) (rxn00737_c0), EC 4.3.1.19
   L-Threonine => 2-Oxobutyrate + NH3  (cytosol)
   Genes: WP_014712946.1

9. L-threonine acetaldehyde-lyase (glycine-forming) (rxn00541_c0), EC 4.1.2.5
   L-Threonine <=> Glycine + Acetaldehyde  (cytosol)
   Genes: WP_070595460.1

10. 5,10-Methylenetetrahydrofolate:glycine hydroxymethyltransferase (rxn00692_c0), EC 2.1.2.1
   H2O + Glycine + 5-10-Methylenetetrahydrofolate <=> Tetrahydrofolate + L-Serine  (cytosol)
   Genes: WP_049490857.1

11. L-serine ammonia-lyase (rxn00165_c0), EC 4.2.1.13, 4.3.1.17, 4.3.1.19
   L-Serine => NH3 + Pyruvate  (cytosol)
   Genes: WP_014712946.1 or (WP_003002135.1 and WP_003002222.1)

12. L-serine hydro-lyase [adding 1-C-(indol-3-yl)glycerol 3-phosphate; L-tryptophan and glyceraldehyde-3-phosphate-forming] (rxn01964_c0), EC 4.2.1.20
   L-Serine + Indoleglycerol phosphate => H2O + L-Tryptophan + Glyceraldehyde3-phosphate  (cytosol)
   Genes: WP_070594344.1 and WP_070594345.1

13. L-serine hydro-lyase (adding homocysteine; L-cystathionine-forming) (rxn15167_c0), EC 4.2.1.22
   L-Serine + Homocysteine => H2O + (2R)-2-azaniumyl-4-{[(2R)-2-azaniumyl-2-carboxylatoethyl]sulfanyl}butanoate  (cytosol)

14. L-Allothreonine acetaldehyde-lyase (rxn04142_c0), EC 4.1.2.48, 4.1.2.49, 4.1.2.5
   L-Allothreonine <=> Glycine + Acetaldehyde  (cytosol)
   Genes: WP_070595460.1

15. Succinyl-CoA:glycine C-succinyl-transferase(decarboxylating) (rxn00599_c0), EC 2.3.1.37
   Glycine + H+ + Succinyl-CoA => CoA + CO2 + 5-Aminolevulinate  (cytosol)

16. O-phospho-L-serine phosphohydrolase (rxn00420_c0), EC 3.1.3.3
   phosphoserine + H2O => Phosphate + L-Serine  (cytosol)
   Genes: WP_070595051.1

17. choline dehydrogenase (rxn10770_c0), EC 1.1.1.1
   Choline + NAD <=> Betaine aldehyde + NADH + H+  (cytosol)
   Genes: WP_003003874.1 or WP_070595479.1 or WP_070595464.1 or WP_070594672.1